One subsystem of Arnold2014_WT_Cntl_Loopless_100220 (HAHerrmann/FluxSamplingCol0Fum2), a genome-scale metabolic model of Arabidopsis thaliana: 3 reactions and 4 genes.

1. For dehydrogenase, EC 1.2.1.2
   CO2, carbon dioxide + NADH <=> NAD+ + Formate  (chloroplast)
   Genes: FDH [AT5G14780]

2. For-THF ligase, EC 6.3.4.3
   5,6,7,8-Tetrahydrofolate + ATP + H+, proton + Formate => ADP + Orthophosphate + 10-Formyltetrahydrofolate  (chloroplast)
   Genes: THFS [AT1G50480]

3. Dihydrofolate reductase, EC 1.5.1.3
   NADPH + Dihydrofolate => NADP+ + 5,6,7,8-Tetrahydrofolate  (cytosol)
   Genes: AT2G21550 or THY-1 [AT2G16370]

Genes: FDH, THFS, AT2G21550, THY-1

Subsystem: THF recycling